Clostridium_sp_M62 (aitorres2/Analysis-of-Metabolic-Interactions-in-a-Synthetic-Consortium-Including-Butyrogenic-Gut-Microbes): TYR-DEG-4HPAC
Organism: an organism or community that the file does not name
18 reactions and 2 genes.

1. Tryptamine:oxygen oxidoreductase(deaminating)(flavin-containing), EC 1.4.3.4, 1.4.3.9
   H2O + O2 + Tryptamine → H2O2 + NH3 + Indoleacetaldehyde  (cytosol)
   Genes: contig_33_3252_4367 or contig_35_77409_76333
   KEGG R02173; MetaNetX MNXR104952

2. Tyramine:oxygen oxidoreductase(deaminating)(flavin-containing), EC 1.4.3.4, 1.4.3.9
   H2O + O2 + Tyramine → H2O2 + NH3 + 4-Hydroxyphenylacetaldehyde  (cytosol)
   Genes: contig_33_3252_4367 or contig_35_77409_76333
   KEGG R02382; MetaNetX MNXR104996

3. Aminoacetone:oxygen oxidoreductase(deaminating)(flavin-containing), EC 1.4.3.4, 1.4.3.9
   H2O + O2 + Aminoacetone → H2O2 + NH3 + 2-Oxopropanal  (cytosol)
   Genes: contig_33_3252_4367 or contig_35_77409_76333
   KEGG R02529; MetaNetX MNXR95149

4. 4-[(1R)-2-Amino-1-hydroxyethyl]-1,2-benzenediol:oxygen oxidoreductase(deaminating)(flavin-containing), EC 1.4.3.4, 1.4.3.9
   H2O + O2 + Arterenol → H2O2 + NH3 + 3,4-Dihydroxymandelaldehyde  (cytosol)
   Genes: contig_33_3252_4367 or contig_35_77409_76333
   KEGG R02532; MetaNetX MNXR94988

5. Phenethylamine:oxygen oxidoreductase (deaminating), EC 1.4.3.4, 1.4.3.9
   H2O + O2 + Phenethylamine → H2O2 + NH3 + alpha-Tolualdehyde  (cytosol)
   Genes: contig_33_3252_4367 or contig_35_77409_76333
   KEGG R02613; MetaNetX MNXR102461

6. 5-Hydroxytryptamine:oxygen oxidoreductase(deaminating)(flavin-containing), EC 1.4.3.4, 1.4.3.9
   H2O + O2 + Serotonin → H2O2 + NH3 + 5-Hydroxyindoleacetaldehyde  (cytosol)
   Genes: contig_33_3252_4367 or contig_35_77409_76333
   KEGG R02908; MetaNetX MNXR95082

7. 4-[(1R)-1-Hydroxy-2-(methylamino)ethyl]-1,2-benzenediol:oxygen oxidoreductase(deaminating)(flavin-containing), EC 1.4.3.4, 1.4.3.9
   H2O + O2 + L-Adrenaline → H2O2 + 3,4-Dihydroxymandelaldehyde + Methanamine  (cytosol)
   Genes: contig_33_3252_4367 or contig_35_77409_76333
   KEGG R02919; MetaNetX MNXR107825

8. N-Acetylputrescine:oxygen oxidoreductase(deaminating)(flavin-containing), EC 1.4.3.4, 1.4.3.9
   H2O + O2 + N-Acetylputrescine → H2O2 + NH3 + N4-Acetylaminobutanal  (cytosol)
   Genes: contig_33_3252_4367 or contig_35_77409_76333
   KEGG R04025; MetaNetX MNXR95900

9. 4-(2-Aminoethyl)-1,2-benzenediol:oxygen oxidoreductase(deaminating)(flavin-containing), EC 1.4.3.4, 1.4.3.9
   H2O + O2 + Dopamine → H2O2 + NH3 + Protocatechuatealdehyde  (cytosol)
   Genes: contig_33_3252_4367 or contig_35_77409_76333
   KEGG R04300; MetaNetX MNXR94989

10. N-Methylhistamine:oxygen oxidoreductase (deaminating) (copper-containing), EC 1.4.3.4, 1.4.3.9
   H2O + O2 + 3-Methylhistamine → H2O2 + NH3 + Methylimidazoleacetaldehyde  (cytosol)
   Genes: contig_33_3252_4367 or contig_35_77409_76333
   KEGG R04674; MetaNetX MNXR109037

11. 3-Methoxytyramine:oxygen oxidoreductase (deaminating) (copper-containing), EC 1.4.3.4, 1.4.3.9
   H2O + O2 + 3-Methoxytyramine → H2O2 + NH3 + 3-Methoxy-4-hydroxyphenylacetaldehyde  (cytosol)
   Genes: contig_33_3252_4367 or contig_35_77409_76333
   KEGG R04890; MetaNetX MNXR94931

12. L-Normetanephrine:oxygen oxidoreductase (deaminating) (copper-containing), EC 1.4.3.4, 1.4.3.9
   H2O + O2 + L-Normetanephrine → H2O2 + NH3 + 3-Methoxy-4-hydroxyphenylglycolaldehyde  (cytosol)
   Genes: contig_33_3252_4367 or contig_35_77409_76333
   KEGG R04893; MetaNetX MNXR109198

13. L-Metanephrine:oxygen oxidoreductase (deaminating) (flavin-containing), EC 1.4.3.4, 1.4.3.9
   H2O + O2 + L-Metanephrine → H2O2 + Methanamine + 3-Methoxy-4-hydroxyphenylglycolaldehyde  (cytosol)
   Genes: contig_33_3252_4367 or contig_35_77409_76333
   KEGG R04894; MetaNetX MNXR109199

14. 3-Hydroxykynurenamine:oxygen oxidoreductase(deaminating)(flavin-containing), EC 1.4.3.4, 1.4.3.9
   O2 + 3-Hydroxykynurenamine → H2O2 + NH3 + Quinoline-4,8-diol  (cytosol)
   Genes: contig_33_3252_4367 or contig_35_77409_76333
   KEGG R04907; MetaNetX MNXR94907

15. 5-Hydroxykynurenamine:oxygen oxidoreductase(deaminating)(flavin-containing), EC 1.4.3.4, 1.4.3.9
   O2 + 5-Hydroxykynurenamine → H2O2 + NH3 + Quinoline-4,6-diol  (cytosol)
   Genes: contig_33_3252_4367 or contig_35_77409_76333

16. didemethylcitalopram:oxygen oxidoreductase(deaminating)(flavin-containing), EC 1.4.3.4, 1.4.3.9
   H2O + O2 + Didemethylcitalopram → H2O2 + NH3 + Citalopram aldehyde  (cytosol)
   Genes: contig_33_3252_4367 or contig_35_77409_76333
   KEGG R08348; MetaNetX MNXR97217

17. Citalopram:oxygen oxidoreductase(deaminating)(flavin-containing), EC 1.4.3.4, 1.4.3.9
   H2O + O2 + Citalopram → H2O2 + Citalopram aldehyde + (CH3)2NH  (cytosol)
   Genes: contig_33_3252_4367 or contig_35_77409_76333
   KEGG R08346; MetaNetX MNXR111897

18. Demethylcitalopram:oxygen oxidoreductase(deaminating)(flavin-containing), EC 1.4.3.4, 1.4.3.9
   H2O + O2 + Demethylcitalopram → H2O2 + Methanamine + Citalopram aldehyde  (cytosol)
   Genes: contig_33_3252_4367 or contig_35_77409_76333
   KEGG R08347; MetaNetX MNXR111898